Pentose and glucuronate interconversions in Blautia sp. An249
Subsystem of 1965603.0 (lanl/friendlyNets), a genome-scale metabolic model of Blautia sp. An249. It holds 7 reactions and 8 genes.
The model file names no subsystems; reactions are grouped by the subsystem or pathway that their identifiers have in BiGG, VMH, KEGG or MetaCyc, so a group may be only a fragment of its pathway.

1. Xylitol:NAD+ 2-oxidoreductase (D-xylulose-forming), EC 1.1.1.9
   NAD + Xylitol <-> NADH + D-Lyxulose + H+  (cytosol)
   Genes: WP_087221258.1

2. ATP:D-xylulose 5-phosphotransferase, EC 2.7.1.17
   ATP + D-Lyxulose -> D-Xylulose5-phosphate + ADP + H+  (cytosol)
   Genes: WP_087218216.1 or WP_087222679.1

3. L-ribulose-5-phosphate 4-epimerase, EC 5.1.3.4
   L-ribulose-5-phosphate <-> D-Xylulose5-phosphate  (cytosol)
   Genes: WP_087221769.1

4. ATP:D-ribulose 5-phosphotransferase, EC 2.7.1.16, 2.7.1.47
   D-Ribulose + ATP -> ADP + H+ + D-Ribulose5-phosphate  (cytosol)
   Genes: WP_087221771.1

5. L-Arabitol:NADP+ 1-oxidoreductase, EC 1.1.1.21
   L-Lyxitol + NADP <-> NADPH + H+ + L-Arabinose  (cytosol)
   Genes: WP_087225650.1 or WP_087226658.1

6. L-Arabinose aldose-ketose-isomerase, EC 5.3.1.4
   L-Arabinose <-> L-Ribulose  (cytosol)
   Genes: WP_087221773.1

7. ATP:L-ribulose 5-phosphotransferase, EC 2.7.1.16
   ATP + L-Ribulose -> ADP + H+ + L-ribulose-5-phosphate  (cytosol)
   Genes: WP_087221771.1